Gut microbiome atlas model msp_0921: Reactions with no subsystem (part 1 of 2)
Organism: Ruminococcus sp. UBA1828 (metagenomic species pangenome msp_0921)
357 reactions.

1. Triphosphate phosphohydrolase, EC 3.6.1.25, 3.6.1.1
   Phosphate + PPi => H2O + Triphosphate  (cytosol)

2. ATP:polyphosphate phosphotransferase, EC 2.7.4.1
   ADP + H+ + Triphosphate => ATP + PPi  (cytosol)

3. adenylate kinase (Inorganic triphosphate), EC 2.7.4.3
   AMP + H+ + Triphosphate <=> ADP + PPi  (cytosol)

4. Adenosine 3',5'-bisphosphate 3'(2')-phosphohydrolase, EC 3.1.3.7
   H2O + Adenosine 3-5-bisphosphate => Phosphate + AMP + H+  (cytosol)

5. D-Glucose-6-phosphate ketol-isomerase, EC 5.3.1.9
   D-glucose-6-phosphate <=> D-fructose-6-phosphate  (cytosol)

6. CTP:D-fructose-6-phosphate 1-phosphotransferase, EC 2.7.1.11
   CTP + D-fructose-6-phosphate => CDP + D-fructose-1,6-bisphosphate  (cytosol)

7. CTP:pyruvate O2-phosphotransferase, EC 2.7.1.40
   Phosphoenolpyruvate + CDP => Pyruvate + CTP  (cytosol)

8. Cystathionine L-homocysteine-lyase (deaminating), EC 4.4.1.8
   H2O + Cystathionine <=> NH3 + Pyruvate + Homocysteine  (cytosol)

9. 2-Acetolactate pyruvate-lyase (carboxylating), EC 2.2.1.6
   TPP + ALCTT <=> Pyruvate + 2-Hydroxyethyl-ThPP  (cytosol)

10. rxn05938, EC 1.2.7.1
   CoA + Pyruvate + Oxidizedferredoxin => CO2 + Acetyl-CoA + H+ + Reducedferredoxin  (cytosol)

11. Acetyl-CoA:maltose O-acetyltransferase, EC 2.3.1.79
   Acetyl-CoA + Maltose => CoA + Acetyl-maltose  (cytosol)

12. Acetyl-CoA:kanamycin-B N6'-acetyltransferase, EC 2.3.1.82
   Acetyl-CoA + Bekanamycin => CoA + H+ + N6'-Acetylkanamycin-B  (cytosol)

13. Acyl-CoA:beta-D-galactoside 6-acetyltransferase, EC 2.3.1.18
   Acetyl-CoA + beta-D-Galactoside => CoA + 6-Acetyl-beta-D-galactoside  (cytosol)

14. Acetyl-CoA:carbon-dioxide ligase (ADP-forming), EC 6.4.1.2
   Acetyl-CoA + Carboxybiotin-carboxyl-carrier protein => Malonyl-CoA + Holo-[carboxylase]  (cytosol)

15. Biomass_Bacteria
   54.613 H2O + 59.98 ATP + 0.001787 NAD + 4.5e-05 NADH + 0.000335 NADPH + 0.000112 NADP + 0.000168 CoA + 0.01128 NH3 + 0.000223 FAD + 0.000223 Pyridoxal phosphate + 0.000223 S-Adenosyl-L-methionine + 0.000279 Acetyl-CoA + 0.2557 L-Glutamate + 0.000223 Heme + 0.003008 Mn2+ + 0.5953 Glycine + 0.003008 Zn2+ + 0.4991 L-Alanine + 0.2091 GTP + 0.3334 L-Lysine + 0.2342 L-Aspartate + 0.000223 GSH + 0.00376 Sulfate + 0.2874 L-Arginine + 0.1298 CTP + 0.2557 L-Glutamine + 0.2097 L-Serine + 0.000223 TPP + 0.003008 Cu2+ + 0.1493 L-Methionine + 0.1401 UTP + 0.004512 Ca2+ + 0.05523 L-Tryptophan + 0.18 L-Phenylalanine + 0.134 L-Tyrosine + 3.1e-05 Malonyl-CoA + 9.8e-05 Succinyl-CoA + 0.08899 L-Cysteine + 0.000223 Tetrahydrofolate + 0.004512 Cl- + 0.4378 L-Leucine + 0.02481 dATP + 0.03327 Putrescine + 0.0921 L-Histidine + 0.000223 5-10-Methylenetetrahydrofolate + 0.2148 L-Proline + 0.2342 L-Asparagine + 0.003008 Co2+ + 0.4119 L-Valine + 0.2465 L-Threonine + 0.000223 10-Formyltetrahydrofolate + 0.000223 Chorismate + 0.000223 Riboflavin + 0.02561 dGTP + 0.007519 Mg + 0.006744 Spermidine + 0.2823 L-Isoleucine + 0.000223 5-Methyltetrahydrofolate + 0.02561 dCTP + 0.02481 TTP + 0.000223 Siroheme + 5.5e-05 Bactoprenyl diphosphate + 0.006767 Fe2+ + 0.006767 fe3 + 0.001345 two linked disacharide tripeptide murein units (uncrosslinked, middle of chain) + 0.000605 two disacharide linked murein units, tripeptide crosslinked tetrapeptide (A2pm->D-ala) (middle of chain) + 0.005381 two linked disacharide tetrapeptide murein units (uncrosslinked, middle of chain) + 0.005448 two disacharide linked murein units, tetrapeptide corsslinked tetrapeptide (A2pm->D-ala) (middle of chain) + 0.000673 three disacharide linked murein units (tetrapeptide crosslinked tetrapeptide (A2pm->D-ala) & tetrapeptide corsslinked tetrapeptide (A2pm->D-ala)) (middle of chain) => 59.81 ADP + 58.8062 Phosphate + 0.7498 PPi + 59.81 H+ + Biomass  (cytosol)

16. biotin-carboxyl-carrier-protein:carbon-dioxide ligase (ADP-forming), EC 6.3.4.14
   ATP + H2CO3 + Holo-[carboxylase] <=> ADP + Phosphate + H+ + Carboxybiotin-carboxyl-carrier protein  (cytosol)

17. D-glucose O-acetyltransferase, EC 2.3.1.79
   Acetyl-CoA + D-Glucose => CoA + 6-Acetyl-D-glucose  (cytosol)

18. Acetyl-CoA:histone acetyltransferase, EC 2.3.1.48
   Acetyl-CoA + Histone-L-lysine => CoA + Acetylhistone  (cytosol)

19. L-Glutamate:ferredoxin oxidoreductase (transaminating), EC 1.4.7.1
   2 L-Glutamate + Oxidizedferredoxin <=> 2-Oxoglutarate + L-Glutamine + 2 H+ + Reducedferredoxin  (cytosol)

20. Oxalosuccinate:NADP+ oxidoreductase (decarboxylating), EC 1.1.1.42
   NADPH + CO2 + 2-Oxoglutarate => NADP + 2 H+ + Oxalosuccinate  (cytosol)

21. 2-oxoglutarate synthase (rev), EC 1.2.7.3
   CO2 + H+ + Succinyl-CoA + Reducedferredoxin <=> CoA + 2-Oxoglutarate + Oxidizedferredoxin  (cytosol)

22. rxn11732, EC 1.1.1.95
   NADH + 2-Oxoglutarate + H+ => NAD + 2-Hydroxyglutarate  (cytosol)

23. Reduced ferredoxin:H+ oxidoreductase, EC 1.12.7.2
   2 Oxidizedferredoxin + H2 => 2 H+ + 2 Reducedferredoxin  (cytosol)

24. Ferredoxin:NADP+ oxidoreductase, EC 1.18.1.2
   NADP + H+ + Reducedferredoxin <=> NADPH + Oxidizedferredoxin  (cytosol)

25. 2-oxobutanoate:ferredoxin 2-oxidoreductase (CoA-propionylating), EC 1.2.7.1, 1.2.7.2
   CoA + 2-Oxobutyrate + Oxidizedferredoxin <=> CO2 + H+ + Propionyl-CoA + Reducedferredoxin  (cytosol)

26. 3-(indol-3-yl)pyruvate:ferredoxin oxidoreductase, EC 1.2.7.8
   CO2 + H+ + S-2-(Indol-3-yl)acetyl-CoA + Reducedferredoxin => CoA + Indolepyruvate + Oxidizedferredoxin  (cytosol)

27. PDH2, EC 1.2.7.1
   CoA + Pyruvate + FMN + H+ => CO2 + Acetyl-CoA + FMNH2  (cytosol)

28. TMDSf, EC 2.1.1.45
   5-10-Methylenetetrahydrofolate + dUMP + FMNH2 <=> FMN + Tetrahydrofolate + dTMP  (cytosol)

29. 5,6,7,8-Tetrahydrofolate:NAD+ oxidoreductase, EC 1.5.1.3
   NAD + Tetrahydrofolate => NADH + 3 H+ + Folate  (cytosol)

30. 5,6,7,8-Tetrahydrofolate:NADP+ oxidoreductase, EC 1.5.1.3
   NADP + Tetrahydrofolate => NADPH + 3 H+ + Folate  (cytosol)

31. rxn90004, EC 2.7.1.40
   Pyruvate + dCTP <=> Phosphoenolpyruvate + dCDP  (cytosol)

32. UTP:pyruvate O2-phosphotransferase, EC 2.7.1.40
   UDP + Phosphoenolpyruvate => Pyruvate + UTP  (cytosol)

33. rxn90005, EC 2.7.1.40
   Pyruvate + TTP <=> Phosphoenolpyruvate + dTDP  (cytosol)

34. ITP:pyruvate O2-phosphotransferase, EC 2.7.1.40
   Phosphoenolpyruvate + IDP => Pyruvate + ITP  (cytosol)

35. ITP:D-fructose-6-phosphate 1-phosphotransferase, EC 2.7.1.11
   ITP + D-fructose-6-phosphate => IDP + D-fructose-1,6-bisphosphate  (cytosol)

36. adentylate kinase (ITP), EC 2.7.4.3
   AMP + ITP <=> ADP + IDP  (cytosol)

37. ITP:Sedoheptulose 7-phosphate 1-phosphotransferase, EC 2.7.1.11
   ITP + Sedoheptulose7-phosphate => IDP + Sedoheptulose 1,7-bisphosphate  (cytosol)

38. UTP:D-fructose-6-phosphate 1-phosphotransferase, EC 2.7.1.11
   UTP + D-fructose-6-phosphate => UDP + D-fructose-1,6-bisphosphate  (cytosol)

39. UTP:Sedoheptulose 7-phosphate 1-phosphotransferase, EC 2.7.1.11
   UTP + Sedoheptulose7-phosphate => UDP + Sedoheptulose 1,7-bisphosphate  (cytosol)

40. UDP-N-acetylglucosamine diphosphorylase, EC 2.7.7.23
   UTP + N-Acetyl-D-glucosamine1-phosphate <=> PPi + UDP-N-acetyl-D-galactosamine  (cytosol)

41. (S)-2-Aceto-2-hydroxybutanoate pyruvate-lyase (carboxylating), EC 2.2.1.6
   2-Oxobutyrate + 2-Hydroxyethyl-ThPP => TPP + 2-Aceto-2-hydroxybutanoate  (cytosol)

42. D-xylulose-5-phosphate:thiamin diphosphate, EC 2.2.1.1, 2.2.1.3
   TPP + D-Xylulose5-phosphate <=> Glyceraldehyde3-phosphate + 2-(1,2-Dihydroxyethyl)-TPP  (cytosol)

43. D-Sedoheptulose-7-phosphate:thiamin diphosphate, EC 2.2.1.1
   TPP + Sedoheptulose7-phosphate <=> ribose-5-phosphate + 2-(1,2-Dihydroxyethyl)-TPP  (cytosol)

44. thiamin diphosphatase, extracellular, EC 3.1.3.2
   2 H2O + TPP => 2 Phosphate + 2 H+ + Thiamin  (cytosol)

45. CTP:Sedoheptulose 7-phosphate 1-phosphotransferase, EC 2.7.1.11
   CTP + Sedoheptulose7-phosphate => CDP + Sedoheptulose 1,7-bisphosphate  (cytosol)

46. CDP-diacylglycerol synthetase (n-C12:0), EC 2.7.7.41
   CTP + 1,2-didodecanoyl-sn-glycerol 3-phosphate <=> PPi + CDP-1,2-didodecanoylglycerol  (cytosol)

47. Phosphatidylglycerol synthase (n-C12:0), EC 2.7.8.5
   Glycerol-3-phosphate + CDP-1,2-didodecanoylglycerol <=> CMP + Phosphatidylglycerophosphate didodecanoyl  (cytosol)

48. CDP-diacylglycerol synthetase (n-C14:0), EC 2.7.7.41
   CTP + 1,2-ditetradecanoyl-sn-glycerol 3-phosphate <=> PPi + CDP-1,2-ditetradecanoylglycerol  (cytosol)

49. Phosphatidylglycerol synthase (n-C14:0), EC 2.7.8.5
   Glycerol-3-phosphate + CDP-1,2-ditetradecanoylglycerol <=> CMP + Phosphatidylglycerophosphate ditetradecanoyl  (cytosol)

50. CDP-diacylglycerol synthetase (n-C14:1), EC 2.7.7.41
   CTP + 1,2-ditetradec-7-enoyl-sn-glycerol 3-phosphate <=> PPi + CDP-1,2-ditetradec-7-enoylglycerol  (cytosol)

51. Phosphatidylglycerol synthase (n-C14:1), EC 2.7.8.5
   Glycerol-3-phosphate + CDP-1,2-ditetradec-7-enoylglycerol <=> CMP + Phosphatidylglycerophosphate ditetradec-7-enoyl  (cytosol)

52. CDP-diacylglycerol synthetase (n-C16:0), EC 2.7.7.41
   CTP + 1,2-dihexadecanoyl-sn-glycerol 3-phosphate <=> PPi + CDP-1,2-dihexadecanoylglycerol  (cytosol)

53. Phosphatidylglycerol synthase (n-C16:0), EC 2.7.8.5
   Glycerol-3-phosphate + CDP-1,2-dihexadecanoylglycerol => CMP + Phosphatidylglycerophosphate dihexadecanoyl  (cytosol)

54. CDP-diacylglycerol synthetase (n-C16:1), EC 2.7.7.41
   CTP + 1,2-dihexadec-9-enoyl-sn-glycerol 3-phosphate <=> PPi + CDP-1,2-dihexadec-9-enoylglycerol  (cytosol)

55. Phosphatidylglycerol synthase (n-C16:1), EC 2.7.8.5
   Glycerol-3-phosphate + CDP-1,2-dihexadec-9-enoylglycerol <=> CMP + Phosphatidylglycerophosphate dihexadec-9-enoyl  (cytosol)

56. CDP-diacylglycerol synthetase (n-C18:0), EC 2.7.7.41
   CTP + 1,2-dioctadecanoyl-sn-glycerol 3-phosphate <=> PPi + CDP-1,2-dioctadecanoylglycerol  (cytosol)

57. Phosphatidylglycerol synthase (n-C18:0), EC 2.7.8.5
   Glycerol-3-phosphate + CDP-1,2-dioctadecanoylglycerol <=> CMP + Phosphatidylglycerophosphate dioctadecanoyl  (cytosol)

58. CDP-diacylglycerol synthetase (n-C18:1), EC 2.7.7.41
   CTP + 1,2-dioctadec-11-enoyl-sn-glycerol 3-phosphate <=> PPi + CDP-1,2-dioctadec-11-enoylglycerol  (cytosol)

59. Phosphatidylglycerol synthase (n-C18:1), EC 2.7.8.5
   Glycerol-3-phosphate + CDP-1,2-dioctadec-11-enoylglycerol <=> CMP + Phosphatidylglycerophosphate dioctadec-11-enoyl  (cytosol)

60. ribonucleoside-triphosphate reductase (CTP) (flavodoxin)
   CTP + flavodoxin (reduced) <=> H2O + dCTP + flavodoxin (oxidized)  (cytosol)

61. flavodoxin reductase (NADPH), EC 1.18.1.2
   NADPH + H+ + flavodoxin (oxidized) <=> NADP + flavodoxin (reduced)  (cytosol)

62. ribonucleoside-triphosphate reductase (ATP) (flavodoxin)
   ATP + flavodoxin (reduced) <=> H2O + dATP + flavodoxin (oxidized)  (cytosol)

63. rxn90003, EC 2.7.2.3
   H+ + dATP + 3-Phosphoglycerate <=> dADP + 1,3-Bisphospho-D-glycerate  (cytosol)

64. rxn90002, EC 2.7.2.3
   H+ + 3-Phosphoglycerate + dGTP <=> 1,3-Bisphospho-D-glycerate + dGDP  (cytosol)

65. mevalonate kinase (ctp), EC 2.7.1.36
   CTP + Mevalonic acid => CDP + 5-phosphomevalonate  (cytosol)

66. phosphopantothenate-cysteine ligase, EC 6.3.2.5
   CTP + L-Cysteine + 4-phosphopantothenate => Phosphate + H+ + CDP + (R)-4'-Phosphopantothenoyl-L-cysteine  (cytosol)

67. isoheptadecanoyl-phosphatidate cytidylyltransferase, EC 2.7.7.41
   CTP + 1,2-diisoheptadecanoyl-sn-glycerol 3-phosphate <=> PPi + CDP-1,2-diisoheptadecanoylglycerol  (cytosol)

68. isoheptadecanoyl-CDPdiacylglycerol:sn-glycerol-3-phosphate 3-phosphatidyltransferase, EC 2.7.8.5
   Glycerol-3-phosphate + CDP-1,2-diisoheptadecanoylglycerol => CMP + Diisoheptadecanoylphosphatidylglycerophosphate  (cytosol)

69. anteisoheptadecanoyl-phosphatidate cytidylyltransferase, EC 2.7.7.41
   CTP + 1,2-dianteisoheptadecanoyl-sn-glycerol 3-phosphate <=> PPi + CDP-1,2-dianteisoheptadecanoylglycerol  (cytosol)

70. anteisoheptadecanoyl-CDPdiacylglycerol:sn-glycerol-3-phosphate 3-phosphatidyltransferase, EC 2.7.8.5
   Glycerol-3-phosphate + CDP-1,2-dianteisoheptadecanoylglycerol => CMP + Dianteisoheptadecanoylphosphatidylglycerophosphate  (cytosol)

71. isotetradecanoyl-phosphatidate cytidylyltransferase, EC 2.7.7.41
   CTP + 1,2-diisotetradecanoyl-sn-glycerol 3-phosphate <=> PPi + CDP-1,2-diisotetradecanoylglycerol  (cytosol)

72. isotetradecanoyl-CDPdiacylglycerol:sn-glycerol-3-phosphate 3-phosphatidyltransferase, EC 2.7.8.5
   Glycerol-3-phosphate + CDP-1,2-diisotetradecanoylglycerol => CMP + Diisotetradecanoylphosphatidylglycerophosphate  (cytosol)

73. isopentadecanoyl-phosphatidate cytidylyltransferase, EC 2.7.7.41
   CTP + 1,2-diisopentadecanoyl-sn-glycerol 3-phosphate <=> PPi + CDP-1,2-diisopentadecanoylglycerol  (cytosol)

74. isopentadecanoyl-CDPdiacylglycerol:sn-glycerol-3-phosphate 3-phosphatidyltransferase, EC 2.7.8.5
   Glycerol-3-phosphate + CDP-1,2-diisopentadecanoylglycerol => CMP + Diisopentadecanoylphosphatidylglycerophosphate  (cytosol)

75. anteisopentadecanoyl-phosphatidate cytidylyltransferase, EC 2.7.7.41
   CTP + 1,2-dianteisopentadecanoyl-sn-glycerol 3-phosphate <=> PPi + CDP-1,2-dianteisopentadecanoylglycerol  (cytosol)

76. anteisopentadecanoyl-CDPdiacylglycerol:sn-glycerol-3-phosphate 3-phosphatidyltransferase, EC 2.7.8.5
   Glycerol-3-phosphate + CDP-1,2-dianteisopentadecanoylglycerol => CMP + Dianteisopentadecanoylphosphatidylglycerophosphate  (cytosol)

77. isohexadecanoyl-phosphatidate cytidylyltransferase, EC 2.7.7.41
   CTP + 1,2-diisohexadecanoyl-sn-glycerol 3-phosphate <=> PPi + CDP-1,2-diisohexadecanoylglycerol  (cytosol)

78. isohexadecanoyl-CDPdiacylglycerol:sn-glycerol-3-phosphate 3-phosphatidyltransferase, EC 2.7.8.5
   Glycerol-3-phosphate + CDP-1,2-diisohexadecanoylglycerol => CMP + Diisohexadecanoylphosphatidylglycerophosphate  (cytosol)

79. 5-Methyltetrahyfrofolate:(acceptor) oxidoreductase, EC 1.5.1.20, 1.7.99.5
   5-10-Methylenetetrahydrofolate + FADH2 <=> FAD + 5-Methyltetrahydrofolate  (cytosol)

80. S-(5-deoxy-D-ribos-5-yl)-L-homocysteine homocysteine-lyase, EC 4.4.1.21
   H2O + S-Ribosylhomocysteine => D-Ribose + Homocysteine  (cytosol)

81. citrate hydro-lyase, EC 4.2.1.3
   Citrate <=> Isocitrate  (cytosol)

82. alpha-D-Glucosiduronate glucuronohydrolase, EC 3.2.1.139
   H2O + alpha-D-Glucuronoside => Alcohol + Glucuronate  (cytosol)

83. thiol-containing-reductant:hydroperoxide oxidoreductase, EC 1.11.1.15
   H2O + Alcohol + R-S-S-R => 2 RSH + ROOH  (cytosol)

84. thiol-containing-reductant:hydroperoxide oxidoreductase, EC 1.11.1.15
   2 RSH + ROOH <=> H2O + ROH + R-S-S-R  (cytosol)

85. Bilirubin beta-diglucuronide glucuronosohydrolase, EC 1.-.-.-, 3.2.1.31
   2 H2O + 6 H+ + Bilirubin-bisglucuronoside + Donor <=> 2 Glucuronate + D-Urobilinogen + Oxidized donor  (cytosol)

86. Lactose 6-phosphate galactohydrolase, EC 3.2.1.23
   H2O + Lactose-6-phosphate => Phosphate + H+ + LACT  (cytosol)

87. Lactose galactohydrolase, EC 3.2.1.108, 3.2.1.23
   H2O + LACT => D-Glucose + Galactose  (cytosol)

88. Amylomaltase (maltohexaose), EC 2.4.1.25
   Maltose + Maltohexaose <=> D-Glucose + Maltoheptaose  (cytosol)

89. Glucokinase, EC 2.7.1.2
   ATP + D-Glucose => ADP + beta-D-Glucose 6-phosphate  (cytosol)

90. beta-glucosidase (methyl-alpha-D-glucoside), EC 3.2.1.21
   H2O + alpha-Methyl-D-glucoside <=> D-Glucose + Methanol  (cytosol)

91. beta-glucosidase, EC 3.2.1.21
   H2O + beta-Methylglucoside <=> D-Glucose + Methanol  (cytosol)

92. Protein-L-glutamate-O4-methyl-ester acylhydrolase, EC 3.1.1.61
   H2O + Protein glutamate methyl ester <=> H+ + Methanol + Protein glutamate  (cytosol)

93. S-Adenosyl-L-methionine:protein-L-glutamate O-methyltransferase, EC 2.1.1.80
   S-Adenosyl-L-methionine + Protein glutamate => S-Adenosyl-homocysteine + Protein glutamate methyl ester  (cytosol)

94. precorrin-6Y C5,15-methyltransferase (decarboxylating), EC 2.1.1.132
   2 S-Adenosyl-L-methionine + Cobalt-precorrin 6B <=> CO2 + 2 S-Adenosyl-homocysteine + H+ + Cobalt-precorrin 8  (cytosol)

95. uroporphyrinogen methyltransferase, EC 2.1.1.107
   2 S-Adenosyl-L-methionine + UroporphyrinogenIII <=> 2 S-Adenosyl-homocysteine + 4 H+ + Sirohydrochlorin  (cytosol)

96. sirohydrochlorin ferrochelatase
   Fe2+ + Sirohydrochlorin <=> 2 H+ + Siroheme  (cytosol)

97. aldose-1-epimerase, EC 5.1.3.3
   beta D-Galactose <=> Galactose  (cytosol)

98. ATP:streptomycin 3''-adenylyltransferase, EC 2.7.7.47
   ATP + Streptomycin => PPi + 3''-Adenylylstreptomycin  (cytosol)

99. Pyrimidine-nucleoside:orthophosphate alpha-D-ribosyltransferase, EC 2.4.2.2
   Phosphate + N-D-Ribosylpyrimidine <=> Pyrimidine + Ribose 1-phosphate  (cytosol)

100. Purine nucleoside:orthophosphate ribosyltransferase, EC 2.4.2.1
   Phosphate + H+ + Nebularine <=> Purine + Ribose 1-phosphate  (cytosol)

101. Shikimate:NADP+ 5-oxidoreductase, EC 1.1.1.25
   NADPH + H+ + 5-Dehydroshikimate => NADP + Shikimate  (cytosol)

102. O-Succinyl-L-homoserine succinate-lyase (adding cysteine), EC 2.5.1.48, 4.2.99.9
   Succinate + Cystathionine <=> L-Cysteine + O-Succinyl-L-homoserine  (cytosol)

103. thiazole phosphate synthesis (xylulose 5-phosphate), yeast-specific
   Glycine + H+ + L-Cysteine + D-Xylulose5-phosphate + O-Acetyl-L-homoserine => 3 H2O + CO2 + NH3 + Pyruvate + Acetate + GABA + 4-Methyl-5--2-phosphoethyl-thiazole  (cytosol)

104. O-Acetylhomoserine succinate-lyase (adding cysteine), EC 2.5.1.48
   Selenocysteine + O-Acetylhomoserine <=> Acetate + H+ + Selenocystathionine  (cytosol)

105. Selenocystathionine Lysteine-lyase (deaminating), EC 4.4.1.1
   H2O + Selenocystathionine <=> NH3 + 2-Oxobutyrate + Selenocysteine  (cytosol)

106. Cyclopentanol:NAD+ oxidoreductase, EC 1.1.1.163
   NADH + H+ + Cyclopentanone => NAD + Cyclopentanol  (cytosol)

107. 2-Acyl-sn-glycero-3-phosphocholine acylhydrolase, EC 3.1.1.5
   H2O + 3-Lysolecithin => Carboxylic acid + H+ + Glycerophosphocholine  (cytosol)

108. D-O-Phosphoserine phosphohydrolase, EC 3.1.3.3
   H2O + D-O-Phosphoserine => Phosphate + H+ + D-Serine  (cytosol)

109. 2-Acetolactate methylmutase, EC 5.4.99.3, 1.1.1.86
   2-Oxo-3-hydroxyisovalerate => ALCTT  (cytosol)

110. Galactosylglycerol galactohydrolase, EC 3.2.1.23
   H2O + Galactosylglycerol => Glycerol + Galactose  (cytosol)

111. Digalactosylceramide galactohydrolase, EC 3.2.1.22
   H2O + Digalactosylceramide => Galactose + Cerebroside  (cytosol)

112. N-Acetylmuramoyl-Ala amidohydrolase, EC 3.5.1.28
   H2O + N-Acetylmuramoyl-Ala <=> L-Alanine + N-Acetyl-D-muramoate  (cytosol)

113. N-Acetylmuramoyl-Ala amidohydrolase, EC 3.5.1.28
   H2O + N-Acetylmuramoyl-Ala <=> L-Alanine + N-Acetylmuramate  (cytosol)

114. Trihexosylceramide N-acetylhexosaminohydrolase, EC 3.2.1.52
   H2O + Globoside => N-Acetyl-D-chondrosamine + Trihexosylceramide  (cytosol)

115. 3-Phospho-D-erythronate hydro-lyase, EC 4.2.1.11
   3-Phospho-D-erythronate <=> H2O + Phosphoenol-4-deoxy-3-tetrulosonate  (cytosol)

116. (S)-4-Amino-5-oxopentanoate:NADP+ 5-oxidoreductase, EC 1.2.1.41
   NADP + Phosphate + L-Glutamate1-semialdehyde <=> NADPH + L-Glutamyl 1-phosphate  (cytosol)

117. Androstan-3alpha,17beta-diol:NAD+ oxidoreductase, EC 1.1.1.53
   NADH + H+ + Androstanolone => NAD + Androstan-3alpha,17beta-diol  (cytosol)

118. 1-(1-Alkenyl)-sn-glycero-3-phosphocholine acylhydrolase, EC 3.1.1.5
   H2O + 1-Alkenylglycerophosphocholine => H+ + Glycerophosphocholine + Alkenate  (cytosol)

119. ATP:L-methione S-adenosyltransferase, EC 2.5.1.6
   H2O + ATP + Selenomethionine <=> Phosphate + PPi + Se-Adenosylselenomethionine  (cytosol)

120. rxn03282, EC 1.1.1.1
   NAD + 5beta-Cholestane-3alpha,7alpha,26-triol <=> NADH + H+ + 3alpha,7alpha-Dihydroxy-5beta-cholestan-26-al  (cytosol)

121. Bilirubin beta-diglucuronide glucuronosohydrolase, EC 3.2.1.31
   2 H2O + 4 H+ + Bilirubin-bisglucuronoside => 2 Glucuronate + D-Urobilinogen  (cytosol)

122. Undecaprenyl-diphospho-N-acetylmuramoyl-(N-acetylglucosamine)-, EC 6.3.1.2
   ATP + NH3 + Undecaprenyl-diphospho-N-acetylmuramoyl--N-acetylglucosamine-L-ala-D-glu-meso-2-6-diaminopimeloyl-D-ala-D-ala => ADP + Phosphate + H+ + Undecaprenyl-diphospho-N-acetylmuramoyl-(N-acetylglucosamine)-L-alanyl-D-glutaminyl-meso-2,6-diaminopimeloyl-D-alanyl-D-alanine  (cytosol)

123. Gal-beta1->3GalNAc-beta1->4Gal-beta1->4Glc-beta1->1'Cer, EC 3.2.1.23
   H2O + GA1 => Galactose + GA2  (cytosol)

124. beta-D-Galactosyl-1,4-beta-D-glucosylceramide, EC 3.2.1.52
   H2O + GA2 => N-Acetyl-D-chondrosamine + LacCer  (cytosol)

125. Acylneuraminyl hydrolase, EC 3.2.1.18
   H2O + GQ1 => Neu5Ac + GT1b  (cytosol)

126. rxn03467, EC 3.2.1.18
   H2O + GT1b => Neu5Ac + GD1b  (cytosol)

127. rxn03548, EC 1.1.1.1
   trans-3-Chloro-2-propene-1-ol => 2 H+ + 3-Chloroallyl aldehyde  (cytosol)

128. rxn03549, EC 1.1.1.1
   cis-3-Chloro-2-propene-1-ol => 2 H+ + 3-Chloroallyl aldehyde  (cytosol)

129. trans-hexaprenyltranstransferase, EC 2.5.1.30
   Isopentenyldiphosphate + all-trans-Hexaprenyl diphosphate => PPi + all-trans-Heptaprenyl diphosphate  (cytosol)

130. UDPMurAc(oyl-L-Ala-D-gamma-Glu-L-Lys-D-Ala-D-Ala):undecaprenyl-, EC 2.7.8.13
   Undecaprenylphosphate + UDP-N-acetylmuramoyl-L-alanyl-D-glutamyl-L-lysyl-D-alanyl-D-alanine <=> UMP + N-acetylmuramoyl-L-alanyl-D-glutamyl-L-lysyl-D-alanyl-D-alanine-diphosphoundecaprenol  (cytosol)

131. UDP-N-acetylglucosamine-N-acetylmuramyl-(pentapeptide)pyrophosphoryl-undecaprenol N-acetylglucosamine transferase, EC 2.4.1.227
   UDP-N-acetylglucosamine + N-acetylmuramoyl-L-alanyl-D-glutamyl-L-lysyl-D-alanyl-D-alanine-diphosphoundecaprenol <=> UDP + Undecaprenyl-diphospho-N-acetylmuramoyl-(N-acetylglucosamine)-L-alanyl-D-glutamyl-L-lysyl-D-alanyl-D-alanine  (cytosol)

132. Undecaprenyl-diphospho-N-acetylmuramoyl-(N-acetylglucosamine)-, EC 6.3.1.2
   ATP + NH3 + Undecaprenyl-diphospho-N-acetylmuramoyl-(N-acetylglucosamine)-L-alanyl-D-glutamyl-L-lysyl-D-alanyl-D-alanine => ADP + Phosphate + H+ + Undecaprenyl-diphospho-N-acetylmuramoyl-(N-acetylglucosamine)-L-alanyl-D-glutaminyl-L-lysyl-D-alanyl-D-alanine  (cytosol)

133. S-adenosyl-L-methionine:(E)-prop-1-ene-1,2,3-tricarboxylate, EC 2.1.1.144
   S-Adenosyl-L-methionine + trans-Aconitate => S-Adenosyl-homocysteine + (E)-3-(Methoxycarbonyl)pent-2-enedioate  (cytosol)

134. L-iditol:NAD+ 2-oxidoreductase, EC 1.1.1.14
   NADH + H+ + L-Sorbose => NAD + L-Iditol  (cytosol)

135. di-trans,poly-cis-decaprenyl-diphosphate:isopentenyl-diphosphate, EC 2.5.1.31
   Isopentenyldiphosphate + all trans Decaprenyl diphosphate => PPi + Bactoprenyl diphosphate  (cytosol)

136. murein polymerizing transglycosylase 2 (three linked units)
   Undecaprenyl-diphospho-N-acetylmuramoyl--N-acetylglucosamine-L-ala-D-glu-meso-2-6-diaminopimeloyl-D-ala-D-ala + two linked disacharide pentapeptide murein units (uncrosslinked, middle of chain) <=> Bactoprenyl diphosphate + three linked disacharide pentapeptide murein units (uncrosslinked, middle of chain)  (cytosol)

137. murein crosslinking transpeptidase 1A:(A2pm->D-ala) (periplasm)
   three linked disacharide pentapeptide murein units (uncrosslinked, middle of chain) <=> 2 D-Alanine + three disacharide linked murein units (pentapeptide crosslinked tetrapeptide (A2pm->D-ala) tetrapeptide corsslinked tetrapeptide (A2pm->D-ala)) (middle of chain)  (cytosol)

138. murein D,D-carboxypeptidase (murein5px4p) (periplasm), EC 3.4.16.4
   H2O + two disacharide linked murein units, pentapeptide crosslinked tetrapeptide (A2pm->D-ala) (middle of chain) <=> D-Alanine + two disacharide linked murein units, tetrapeptide corsslinked tetrapeptide (A2pm->D-ala) (middle of chain)  (cytosol)

139. murein D,D-carboxypeptidase (murein5px4px4p) (periplasm), EC 3.4.16.4
   H2O + three disacharide linked murein units (pentapeptide crosslinked tetrapeptide (A2pm->D-ala) tetrapeptide corsslinked tetrapeptide (A2pm->D-ala)) (middle of chain) <=> D-Alanine + three disacharide linked murein units (tetrapeptide crosslinked tetrapeptide (A2pm->D-ala) & tetrapeptide corsslinked tetrapeptide (A2pm->D-ala)) (middle of chain)  (cytosol)

140. murein D,D-carboxypeptidase (murein5p5p) (periplasm), EC 3.4.16.4
   H2O + two linked disacharide pentapeptide murein units (uncrosslinked, middle of chain) <=> D-Alanine + two linked disacharide pentapeptide and tetrapeptide murein units (uncrosslinked, middle of chain)  (cytosol)

141. murein D,D-carboxypeptidase (murein5p4p) (periplasm), EC 3.4.16.4
   H2O + two linked disacharide pentapeptide and tetrapeptide murein units (uncrosslinked, middle of chain) <=> D-Alanine + two linked disacharide tetrapeptide murein units (uncrosslinked, middle of chain)  (cytosol)

142. murein D,D-carboxypeptidase (murein5p3p) (periplasm), EC 3.4.16.4
   H2O + two linked disacharide pentapeptide and tripeptide murein units (uncrosslinked, middle of chain) <=> D-Alanine + two linked disacharide tetrapeptide and tripeptide murein units (uncrosslinked, middle of chain)  (cytosol)

143. murein L,D-carboxypeptidase (murein4p4p) (periplasm), EC 3.4.17.13
   H2O + two linked disacharide tetrapeptide murein units (uncrosslinked, middle of chain) <=> D-Alanine + two linked disacharide tetrapeptide and tripeptide murein units (uncrosslinked, middle of chain)  (cytosol)

144. murein L,D-carboxypeptidase (murein4p3p) (periplasm), EC 3.4.17.13
   H2O + two linked disacharide tetrapeptide and tripeptide murein units (uncrosslinked, middle of chain) <=> D-Alanine + two linked disacharide tripeptide murein units (uncrosslinked, middle of chain)  (cytosol)

145. murein D,D-endopeptidase (murein5px4p) (periplasm)
   H2O + two disacharide linked murein units, pentapeptide crosslinked tetrapeptide (A2pm->D-ala) (middle of chain) <=> two linked disacharide pentapeptide and tetrapeptide murein units (uncrosslinked, middle of chain)  (cytosol)

146. FACOAL140(ISO), EC 6.2.1.3
   ATP + CoA + H+ + fa1 => PPi + AMP + fa1coa  (cytosol)

147. G3POA_BS, EC 2.3.1.15
   Glycerol-3-phosphate + 0.1 Palmitoyl-CoA + 0.03 strcoa + 0.03 Myristoyl-CoA + 0.07 fa11coa + 0.17 fa12coa + 0.01 fa1coa + 0.2 fa3coa + 0.34 fa4coa + 0.05 fa6coa <=> CoA + 0.01 1ag3p_BS  (cytosol)

148. glycerol-3-phosphate O-acyltransferase, EC 2.3.1.15
   Glycerol-3-phosphate + 0.1 Palmitoyl-CoA + 0.03 strcoa + 0.03 Myristoyl-CoA + 0.07 Iso-C17:0 CoA + 0.17 Anteiso-C17:0 CoA + 0.01 Iso-C14:0 CoA + 0.2 Iso-C15:0 CoA + 0.34 Anteiso-C15:0 CoA + 0.05 Iso-C16:0 CoA <=> CoA + 0.01 1ag3p_BS  (cytosol)

149. isotetradecanoyl-glycerol-3-phosphate O-acyltransferase, EC 2.3.1.15
   Glycerol-3-phosphate + fa1coa => CoA + 1-isotetradecanoyl-sn-glycerol 3-phosphate  (cytosol)

150. isotetradecanoyl-1-acylglycerol-3-phosphate O-acyltransferase, EC 2.3.1.51
   fa1coa + 1-isotetradecanoyl-sn-glycerol 3-phosphate => CoA + 1,2-diisotetradecanoyl-sn-glycerol 3-phosphate  (cytosol)

151. FACOAL150(anteiso), EC 6.2.1.3
   ATP + CoA + H+ + fa4 => PPi + AMP + fa4coa  (cytosol)

152. anteisopentadecanoyl-glycerol-3-phosphate O-acyltransferase, EC 2.3.1.15
   Glycerol-3-phosphate + fa4coa => CoA + 1-anteisopentadecanoyl-sn-glycerol 3-phosphate  (cytosol)

153. anteisopentadecanoyl-1-acylglycerol-3-phosphate O-acyltransferase, EC 2.3.1.51
   fa4coa + 1-anteisopentadecanoyl-sn-glycerol 3-phosphate => CoA + 1,2-dianteisopentadecanoyl-sn-glycerol 3-phosphate  (cytosol)

154. FACOAL150(ISO), EC 6.2.1.3
   ATP + CoA + H+ + fa3 => PPi + AMP + fa3coa  (cytosol)

155. isopentadecanoyl-glycerol-3-phosphate O-acyltransferase, EC 2.3.1.15
   Glycerol-3-phosphate + fa3coa => CoA + 1-isopentadecanoyl-sn-glycerol 3-phosphate  (cytosol)

156. isopentadecanoyl-1-acylglycerol-3-phosphate O-acyltransferase, EC 2.3.1.51
   fa3coa + 1-isopentadecanoyl-sn-glycerol 3-phosphate => CoA + 1,2-diisopentadecanoyl-sn-glycerol 3-phosphate  (cytosol)

157. FACOAL160(ISO), EC 6.2.1.3
   ATP + CoA + H+ + fa6 => PPi + AMP + fa6coa  (cytosol)

158. isohexadecanoyl-glycerol-3-phosphate O-acyltransferase, EC 2.3.1.15
   Glycerol-3-phosphate + fa6coa => CoA + 1-isohexadecanoyl-sn-glycerol 3-phosphate  (cytosol)

159. isohexadecanoyl-1-acylglycerol-3-phosphate O-acyltransferase, EC 2.3.1.51
   fa6coa + 1-isohexadecanoyl-sn-glycerol 3-phosphate => CoA + 1,2-diisohexadecanoyl-sn-glycerol 3-phosphate  (cytosol)

160. FACOAL170(anteiso), EC 6.2.1.3
   ATP + CoA + H+ + fa12 => PPi + AMP + fa12coa  (cytosol)

161. anteisoheptadecanoyl-glycerol-3-phosphate O-acyltransferase, EC 2.3.1.15
   Glycerol-3-phosphate + fa12coa => CoA + 1-anteisoheptadecanoyl-sn-glycerol 3-phosphate  (cytosol)

162. anteisoheptadecanoyl-1-acylglycerol-3-phosphate O-acyltransferase, EC 2.3.1.51
   fa12coa + 1-anteisoheptadecanoyl-sn-glycerol 3-phosphate => CoA + 1,2-dianteisoheptadecanoyl-sn-glycerol 3-phosphate  (cytosol)

163. FACOAL170(ISO), EC 6.2.1.3
   ATP + CoA + H+ + fa11 => PPi + AMP + fa11coa  (cytosol)

164. isoheptadecanoyl-glycerol-3-phosphate O-acyltransferase, EC 2.3.1.15
   Glycerol-3-phosphate + fa11coa => CoA + 1-isoheptadecanoyl-sn-glycerol 3-phosphate  (cytosol)

165. isoheptadecanoyl-1-acylglycerol-3-phosphate O-acyltransferase, EC 2.3.1.51
   fa11coa + 1-isoheptadecanoyl-sn-glycerol 3-phosphate => CoA + 1,2-diisoheptadecanoyl-sn-glycerol 3-phosphate  (cytosol)

166. tetradecanoyl-ACP:[acyl-carrier-protein] transferase, EC 2.3.1.1
   CoA + Myristoyl-ACP <=> Myristoyl-CoA + ACP  (cytosol)

167. myristoyl-glycerol-3-phosphate O-acyltransferase, EC 2.3.1.15
   Glycerol-3-phosphate + Myristoyl-CoA => CoA + 1-tetradecanoyl-sn-glycerol 3-phosphate  (cytosol)

168. 1-tetradecanoyl-sn-glycerol 3-phosphate O-acyltransferase (n-C14:0), EC 2.3.1.51
   Myristoyl-ACP + 1-tetradecanoyl-sn-glycerol 3-phosphate => ACP + 1,2-ditetradecanoyl-sn-glycerol 3-phosphate  (cytosol)

169. 1-tetradec-7-enoyl-sn-glycerol 3-phosphate O-acyltransferase (n-C14:1), EC 2.3.1.51
   Tetradecenoyl-ACP + 1-tetradec-7-enoyl-sn-glycerol 3-phosphate <=> ACP + 1,2-ditetradec-7-enoyl-sn-glycerol 3-phosphate  (cytosol)

170. 1-octadec-7-enoyl-sn-glycerol 3-phosphate O-acyltransferase (n-C18:1), EC 2.3.1.51
   Octadecenoyl-ACP + 1-octadec-11-enoyl-sn-glycerol 3-phosphate <=> ACP + 1,2-dioctadec-11-enoyl-sn-glycerol 3-phosphate  (cytosol)

171. glycerol-3-phosphate acyltransferase (C14:1), EC 2.3.1.15
   Glycerol-3-phosphate + Tetradecenoyl-ACP <=> ACP + 1-tetradec-7-enoyl-sn-glycerol 3-phosphate  (cytosol)

172. glycerol-3-phosphate acyltransferase (C18:1), EC 2.3.1.15
   Glycerol-3-phosphate + Octadecenoyl-ACP <=> ACP + 1-octadec-11-enoyl-sn-glycerol 3-phosphate  (cytosol)

173. Lysophospholipase L1 (2-acylglycerophosphotidate, n-C18:1) (periplasm), EC 3.1.1.5
   H2O + 1-octadec-11-enoyl-sn-glycerol 3-phosphate => H+ + Glycerol-3-phosphate + octadecenoate  (cytosol)